AGORA2 Clostridioides difficile QCD 37x79: Exchange/demand reaction
Organism: Clostridioides difficile QCD 37x79
189 reactions and 118 genes.

1. Demand for ATP, Cytosolic (DM_atp_c_)
   ATP + H2O -> ADP + H+ + phosphate  (cytosol)

2. DNA replication (dreplication)
   -> DNA replication  (cytosol)
   Genes: unknown genes and AEC_RS0213980 and (AEC_RS0208620 or WP_009893065.1) and (AEC_RS0207765 or WP_003419448.1) and unknown genes and AEC_RS0201745 and (AEC_RS0220465 or WP_009892337.1) and AEC_RS0220440 and unknown gene and AEC_RS0219560 and (gyrB [WP_003434229.1] or AEC_RS0220460) and (AEC_RS0218770 or AEC_RS0213550 or AEC_RS2000000221535 or AEC_RS0207820) and (AEC_RS0211950 or AEC_RS0207530) and AEC_RS0218210 and AEC_RS0214535 and AEC_RS0207770 and AEC_RS0220445 and AEC_RS0219300 and (WP_009891846.1 or AEC_RS0217830 or jag [WP_003434235.1] or WP_003431629.1 or AEC_RS0200415 or AEC_RS0220340) and unknown gene

3. Protein biosynthesis (pbiosynthesis)
   -> Protein biosynthesis  (cytosol)
   Genes: AEC_RS0202270 and AEC_RS0202235 and AEC_RS0202190 and AEC_RS0201950 and AEC_RS0202115 and (WP_009890794.1 or AEC_RS0214525) and AEC_RS0205115 and AEC_RS0215320 and AEC_RS0207125 and AEC_RS0202110 and AEC_RS0214640 and AEC_RS0215325 and AEC_RS0202225 and AEC_RS0213755 and AEC_RS0202155 and AEC_RS0214410 and unknown gene and AEC_RS0207570 and AEC_RS0214680 and AEC_RS0202075 and AEC_RS0205035 and AEC_RS0202105 and AEC_RS0220315 and AEC_RS0212810 and AEC_RS0202175 and AEC_RS0207045 and AEC_RS0205040 and AEC_RS0204410 and AEC_RS0202220 and AEC_RS0217930 and AEC_RS0207550 and AEC_RS0202170 and AEC_RS0219590 and AEC_RS0212310 and AEC_RS0202135 and AEC_RS0202095 and unknown gene and AEC_RS0202180 and AEC_RS0213835 and AEC_RS0202185 and AEC_RS0213760 and AEC_RS0202100 and AEC_RS0202275 and AEC_RS0202160 and AEC_RS0202140 and AEC_RS0208970 and AEC_RS0202040 and AEC_RS0202045 and AEC_RS0207055 and AEC_RS0205175 and unknown gene and AEC_RS0207870 and AEC_RS0202020 and AEC_RS0220345 and AEC_RS0202130 and AEC_RS0202070 and AEC_RS0205120 and AEC_RS0214205 and AEC_RS0220435 and AEC_RS0219240 and AEC_RS0207700 and AEC_RS0202125 and AEC_RS0213975 and AEC_RS0220335 and AEC_RS0202150 and AEC_RS0202245 and AEC_RS0202145 and AEC_RS0219515 and AEC_RS0202165 and unknown gene and AEC_RS0202050 and AEC_RS0202120 and AEC_RS0202230 and (AEC_RS0201730 or AEC_RS0215860) and AEC_RS0201960 and AEC_RS0219630 and AEC_RS0202090

4. RNA transcription (rtranscription)
   -> RNA transcription  (cytosol)
   Genes: unknown genes and AEC_RS0207830 and AEC_RS0207565 and unknown gene and AEC_RS0213940 and (rnc [WP_003428341.1] or AEC_RS0207520) and (rpoD [WP_003429425.1] or AEC_RS0208850 or KNZ77_RS07330 [WP_009889336.1] or AEC_RS0208625) and unknown gene and AEC_RS0202065 and AEC_RS0202060 and AEC_RS0202240 and (AEC_RS0220430 or rnpA [WP_003429302.1])

Boundary reactions, cytosol, leaves the system: 4-Hydroxy-benzyl alcohol; 5-deoxyribose; 5-Methylthio-D-ribose; Hydroquinone; Sodium; Biotin; 5-Deoxyadenosine; teichuronic acid (GlcA + GalNac, 45 repeating unit); [ThiS protein].

Boundary reactions, cytosol, both ways: 4,5-dihydroxy-2,3-pentanedione; Produced biomass; Peptidoglycan polymer (n-1 subunits); Sulfur; Thiocarboxy-[ThiS protein].

Boundary reactions, extracellular space, both ways: 2-Dehydro-3-deoxy-D-gluconate; 2-methylbutyrate; 4-Aminobutanoate; 4-hydroxyphenylacetate; trans-4-hydroxy-L-proline; 5-Aminopentanoate; 7-Aminoclonazepam; chenodeoxycholate; L-cysteate(1-); Acetate; Acetaldehyde; N-acetyl-D-glucosamine; Adenine; Adenosylcobalamin; D-alanine; L-alanine; L-alanyl-L-aspartate; L-alanyl-L-glutamine; L-alanyl-L-glutamate; L-alanylglycine; L-alanyl-L-histidine; L-alanyl-L-leucine; L-alanyl-L-threonine; Allantoin; 7-Amino Nitrozepam; L-arabinose; Arbutin; L-arginine; arsenite; arsenate; L-aspartate; (R)-3-hydroxybutyrate; Biotin; Butyrate; butanesulfonate; calcium(2+); Cob(I)alamin; Cob(II)alamin; Cadmium; cellobiose; L-cysteinylglycine; Methanethiol; Chloramphenicol; Choline; Choline sulfate; Chloride; Carbon dioxide; Co2+; L-Carnitine; chromate; cytosine; Cu2+; L-cysteine; Clonazepam; deoxycholic acid; Gemcitabine; 2,2-Difluorodeoxyuridine; glycochenodeoxycholate; 5,6-Dihydro-5-fluorouracil; 2-deoxy-D-ribose; Ethanolamine; ethanesulfonate; Ethanol; Fe2+; Fe3+; Ferrichrome; Folate; Formate; D-Fructose; galactitol; D-Glucosamine; glycolaldehyde; D-glucose; L-glutamate; Glycine; Glycyl-L-asparagine; Glycyl-L-aspartate; glycine betaine; Glycerol 3-phosphate; Gly-Cys; Glycyl-L-glutamine; Glycyl-L-glutamate; Glycylleucine; Glycyl-L-methionine; Glycylphenylalanine; Glycylproline; Glycyl-L-tyrosine; proton; Hydrogen; Water; hexanesulfonate; Hg2+; L-histidine; Hypoxanthine; L-isoleucine; Indole-3-propionate; Isethionic acid; Isobutyrate, 2-Methylpropanoate; Isocaproate; Isovalerate, 3-Methylbutanoate; potassium; D-lactate; L-lactate; Lactose; L-leucine; L-lysine; Maltose; Maltohexaose; maltotriose; D-Mannose; D-Methionine; L-methionine; L-methionyl-L-alanine; L-methionine-R-sulfoxide; L-Methionine Sulfoxide; magnesium; Mn2+; D-Mannitol; Molybdate; 3-(n-Morpholino)Propanesulfonic Acid; Menaquinone 7; methanesulfonate; Sodium; Nicotinate; Nitrosochloramphenicol; Ammonium; Nitrazepam, Benzalin, Neozepam; O2; octadecanoate (n-C18:0); Ornithine; phenylacetate; Lead; p-Cresol; L-phenylalanine; Protoheme; keto-phenylpyruvate; hydrogenphosphate; (R)-Pantothenate; Propionate; Phenylpropanoate; L-proline; Putrescine; Pyridoxamine; Pyridoxal; Pyridoxine; Pyruvate; D-ribose; Riboflavin; Salicin; D-glucitol.

Boundary reactions, extracellular space, both ways: L-serine; sulfate; Spermidine; Stachyose; Succinate; Sucrose; sulfoacetate; Taurine; taurochenodeoxycholate; Taurodeoxycholic acid; Thiamin; L-threonine; trimethylamine; Trehalose; L-tryptophan; L-tyrosine; uracil; L-valine; Xanthine; aldehydo-D-xylose; Zinc.

Genes: AEC_RS0213980, AEC_RS0208620, WP_009893065.1, AEC_RS0207765, WP_003419448.1, AEC_RS0201745, AEC_RS0220465, WP_009892337.1, AEC_RS0220440, AEC_RS0219560, gyrB, AEC_RS0220460, AEC_RS0218770, AEC_RS0213550, AEC_RS2000000221535, AEC_RS0207820, AEC_RS0211950, AEC_RS0207530, AEC_RS0218210, AEC_RS0214535, AEC_RS0207770, AEC_RS0220445, AEC_RS0219300, WP_009891846.1, AEC_RS0217830, jag, WP_003431629.1, AEC_RS0200415, AEC_RS0220340, AEC_RS0202270, AEC_RS0202235, AEC_RS0202190, AEC_RS0201950, AEC_RS0202115, WP_009890794.1, AEC_RS0214525, AEC_RS0205115, AEC_RS0215320, AEC_RS0207125, AEC_RS0202110, AEC_RS0214640, AEC_RS0215325, AEC_RS0202225, AEC_RS0213755, AEC_RS0202155, AEC_RS0214410, AEC_RS0207570, AEC_RS0214680, AEC_RS0202075, AEC_RS0205035, AEC_RS0202105, AEC_RS0220315, AEC_RS0212810, AEC_RS0202175, AEC_RS0207045, AEC_RS0205040, AEC_RS0204410, AEC_RS0202220, AEC_RS0217930, AEC_RS0207550, AEC_RS0202170, AEC_RS0219590, AEC_RS0212310, AEC_RS0202135, AEC_RS0202095, AEC_RS0202180, AEC_RS0213835, AEC_RS0202185, AEC_RS0213760, AEC_RS0202100, AEC_RS0202275, AEC_RS0202160, AEC_RS0202140, AEC_RS0208970, AEC_RS0202040, AEC_RS0202045, AEC_RS0207055, AEC_RS0205175, AEC_RS0207870, AEC_RS0202020, AEC_RS0220345, AEC_RS0202130, AEC_RS0202070, AEC_RS0205120, AEC_RS0214205, AEC_RS0220435, AEC_RS0219240, AEC_RS0207700, AEC_RS0202125, AEC_RS0213975, AEC_RS0220335, AEC_RS0202150, AEC_RS0202245, AEC_RS0202145, AEC_RS0219515, AEC_RS0202165, AEC_RS0202050, AEC_RS0202120, AEC_RS0202230, AEC_RS0201730, AEC_RS0215860, AEC_RS0201960, AEC_RS0219630, AEC_RS0202090, AEC_RS0207830, AEC_RS0207565, AEC_RS0213940, rnc, AEC_RS0207520, rpoD, AEC_RS0208850, KNZ77_RS07330, AEC_RS0208625, AEC_RS0202065, AEC_RS0202060, AEC_RS0202240, AEC_RS0220430, rnpA